AGORA2 Salmonella enterica subsp enterica serovar Agona str 26 F 98: genome-scale metabolic model of Salmonella enterica subsp enterica serovar Agona str 26 F 98 (version 2.01)
AGORA2 reconstructs the metabolism of human-associated microbes: drafts from KBase/ModelSEED refined with the DEMETER pipeline (Heinken et al. 2023, PMID 36658342).

The model has 2347 reactions, 2125 metabolites and 1426 genes. Metabolites by compartment: cytosol 1709, extracellular space 208, periplasm 208.

Subsystems (reactions, genes):
- Transport, periplasmatic: 434, 0
- Exchange/demand reaction: 226, 110
- Glycerophospholipid metabolism: 206, 68
- Fatty acid synthesis: 131, 12
- Nucleotide interconversion: 84, 68
- Xenobiotics metabolism: 45, 41
- Arginine and proline metabolism: 44, 66
- Cell wall biosynthesis: 38, 40
- Glycolysis/gluconeogenesis: 37, 65
- Vitamin B12 metabolism: 36, 29
- Valine, leucine, and isoleucine metabolism: 35, 40
- Pyruvate metabolism: 32, 62
- Reactions with no subsystem: 32, 22
- Pentose phosphate pathway: 30, 55
- Lipopolysaccharide biosynthesis: 30, 32
- Methionine and cysteine metabolism: 29, 37
- Fructose and mannose metabolism: 29, 58
- Pentose and glucuronate interconversions: 28, 50
- Folate metabolism: 28, 29
- Ubiquinone and other terpenoid-quinone biosynthesis: 24, 18
- Starch and sucrose metabolism: 24, 26
- Citric acid cycle: 23, 39
- Flavonoid, isoflavonoid, and polyphenol metabolism: 23, 21
- Pyrimidine synthesis: 23, 21
- Lysine metabolism: 22, 25
- Fatty acid oxidation: 21, 20
- Glycine, serine, alanine, and threonine metabolism: 21, 36
- Tyrosine metabolism: 20, 32
- Aminosugar metabolism: 20, 29
- NAD metabolism: 20, 30
- Biotin metabolism: 19, 13
- Histidine metabolism: 19, 26
- Terpenoid backbone biosynthesis: 19, 18
- Phenylalanine metabolism: 19, 29
- Peptide metabolism: 18, 9
- Inositol phosphate metabolism: 17, 21
- Purine catabolism: 17, 23
- Miscellaneous: 17, 28
- Propanoate metabolism: 16, 35
- Pyrimidine catabolism: 16, 21
- Tryptophan metabolism: 16, 26
- Vitamin B6 metabolism: 15, 21
- Vitamin B2 metabolism: 15, 18
- Thiamine metabolism: 15, 23
- CoA synthesis: 13, 12
- Glyoxylate and dicarboxylate metabolism: 13, 35
- Glutathione metabolism: 13, 24
- Purine synthesis: 13, 13
- Glutamate metabolism: 12, 18
- Sulfur metabolism: 12, 20
- Alanine and aspartate metabolism: 12, 18
- Drug metabolism: 11, 2
- Sphingolipid metabolism: 10, 7
- Galactose metabolism: 10, 21
- Ascorbate and aldarate metabolism: 9, 16
- Butanoate metabolism: 9, 11
- Aminobenzoate degradation: 9, 11
- Heme synthesis: 9, 11
- Beta-alanine metabolism: 8, 17
- Urea cycle: 8, 20
- N-glycan degradation: 8, 9
- Others: 7, 9
- Plant polysaccharide degradation: 6, 4
- Nucleotide sugar metabolism: 6, 14
- Unassigned: 6, 13
- Methane metabolism: 5, 6
- Cholesterol metabolism: 5, 6
- O-glycan degradation: 5, 4
- Nucleotide salvage pathway: 4, 6
- Phenylpropanoid biosynthesis: 4, 2
- Steroid metabolism: 4, 7
- Squalene and cholesterol synthesis: 4, 7
- Geraniol degradation: 4, 10
- Nitrogen metabolism: 4, 4
- Vitamin A metabolism: 4, 8
- Zeatin biosynthesis: 3, 4
- Fluorobenzoate degradation: 3, 1
- Tetrahydrobiopterin metabolism: 3, 2
- Primary amine metabolism: 3, 3
- Bile acid metabolism: 3, 3
- Fatty acid biosynthesis: 3, 3
- Taurine and hypotaurine metabolism: 3, 7
- Selenoamino acid metabolism: 3, 5
- ROS detoxification: 3, 9
- Toluene degradation: 2, 4
- Atrazine degradation: 2, 2
- Benzoate degradation: 2, 3
- Oxidative phosphorylation: 2, 4
- Biosynthesis of siderophore group nonribosomal peptides: 2, 3
- Nicotine degradation: 2, 3
- tRNA Charging: 2, 3
- Xylene degradation: 2, 2
- Histone phosphorylation: 2, 5
- Limonene and pinene degradation: 2, 3
- Naphthalene degradation: 2, 2
- CoA catabolism: 2, 3
- Carbon fixation pathways in prokaryotes: 1, 5
- alpha-Linolenic acid metabolism: 1, 1
- Glycine, serine and threonine metabolism: 1, 1
- Phosphonate and phosphinate metabolism: 1, 1
- Transport, extracellular: 1, 0
- C5-branched dibasic acid metabolism: 1, 2
- Arachidonic acid metabolism: 1, 2
- D-Arginine and D-ornithine metabolism: 1, 3
- Oxalate metabolism: 1, 2
- Cyanoamino acid metabolism: 1, 3
- Aminophosphonate metabolism: 1, 2
- Lipoate metabolism: 1, 2
- Phosphatidylinositol phosphate metabolism: 1, 1
- Carbon fixation in photosynthetic organisms: 1, 1
- Isoquinoline alkaloid biosynthesis: 1, 1
- Bile acid synthesis: 1, 5